SRR9274822.asm1 (Gibbons-Lab/2021_microbiome_course_data): Purine metabolism (De novo)
Organism: an organism or community that the file does not name
3 reactions and 4 genes.
The model file names no subsystems; reactions are grouped by the subsystem or pathway that their identifiers have in BiGG, VMH, KEGG or MetaCyc, so a group may be only a fragment of its pathway.

- ATP + Glycine + 5-Phospho-beta-D-ribosylamine ⇌ ADP + N1-(5-Phospho-D-ribosyl)glycinamide + H+ + Phosphate in the cytosol. Phosphoribosylamine---glycine ligase (EC 6.3.4.13), encoded by k141_33_32.
- ATP + 2-(Formamido)-N1-(5-phospho-D-ribosyl)acetamidine → ADP + 5-amino-1-(5-phospho-D-ribosyl)imidazole + Phosphate + H+ in the cytosol. Phosphoribosylformylglycinamidine cyclo-ligase (EC 6.3.3.1), encoded by k141_33_33.
- 5-amino-1-(5-phospho-D-ribosyl)imidazole + ATP + CO2 + H2O → 5-amino-1-(5-phospho-D-ribosyl)imidazole-4-carboxylate + ADP + 2 H+ + Phosphate in the cytosol. Phosphoribosylaminoimidazole carboxylase  ATP dependent, encoded by k141_33_25 and k141_33_26.